Path2Models BMID000000141972: Glucosinolate biosynthesis
Organism: Halobacterium salinarum (strain ATCC 29341 / DSM 671 / R1)
3 reactions and 3 genes.
The model assigns no subsystems; reactions are grouped by the KEGG pathway of their KEGG reaction, so a group may be only a fragment of its pathway. Arrows are two-way because the pipeline did not curate directions.

1. L-Valine:2-oxoglutarate aminotransferase (MNXR32586_i), EC 2.6.1.42, 2.6.1.6
   3-methyl-2-oxobutanoate + L-glutamate <-> L-valine zwitterion + 2-oxoglutarate  (intracellular)
   Genes: OE_RS01500 [OE1574F] or OE_RS08205 [OE3959R] or MetaCyc_GJVF_1716_MONOMER

2. L-Isoleucine:2-oxoglutarate aminotransferase (MNXR31743_i), EC 2.6.1.42, 2.6.1.67
   2-oxoglutarate + L-isoleucine zwitterion <-> (S)-3-methyl-2-oxovalerate + L-glutamate  (intracellular)
   Genes: OE_RS01500 [OE1574F] or OE_RS08205 [OE3959R] or MetaCyc_GJVF_1716_MONOMER

3. L-Leucine:2-oxoglutarate aminotransferase (MNXR31792_i), EC 2.6.1.42, 2.6.1.6, 2.6.1.67
   4-methyl-2-oxopentanoate + L-glutamate <-> L-leucine zwitterion + 2-oxoglutarate  (intracellular)
   Genes: OE_RS01500 [OE1574F] or OE_RS08205 [OE3959R] or MetaCyc_GJVF_1716_MONOMER

Genes: OE_RS01500, OE_RS08205, MetaCyc_GJVF_1716_MONOMER